BIFIDOSHUNT2 in Escherichia coli str. K-12 substr. MG1655
Subsystem of automatically_merged_tiny (Porthmeus/MeMoMe), a genome-scale metabolic model of Escherichia coli str. K-12 substr. MG1655. It holds 5 reactions and 7 genes.

1. ATP:D-glucose 6-phosphotransferase, EC 2.7.1.1, 2.7.1.2
   D-Glucose-c0 + ATP-c0 -> H+-c0 + ADP-c0 + D-glucose-6-phosphate-c0  (cytosol)
   Genes: MYb11_1_4869362_4868415
   KEGG R00299; MetaNetX MNXR100612

2. ATP:3-phospho-D-glycerate 1-phosphotransferase, EC 2.7.2.3
   ATP-c0 + 3-Phosphoglycerate-c0 <-> ADP-c0 + 1,3-Bisphospho-D-glycerate-c0  (cytosol)
   Genes: MYb11_1_5643078_5641924
   KEGG R01512; MetaNetX MNXR102538

3. D-glyceraldehyde-3-phosphate:NAD+ oxidoreductase (phosphorylating), EC 1.2.1.12
   Phosphate-c0 + NAD-c0 + Glyceraldehyde3-phosphate-c0 <-> H+-c0 + NADH-c0 + 1,3-Bisphospho-D-glycerate-c0  (cytosol)
   Genes: MYb11_1_4871410_4872381 or MYb11_1_5644130_5643102 or MYb11_1_1689381_1690364
   KEGG R01061; MetaNetX MNXR100040

4. 2-phospho-D-glycerate hydro-lyase (phosphoenolpyruvate-forming), EC 4.2.1.11
   2-Phospho-D-glycerate-c0 <-> H2O-c0 + Phosphoenolpyruvate-c0  (cytosol)
   Genes: MYb11_1_1411628_1412914
   KEGG R00658; MetaNetX MNXR97932

5. 2-Phospho-D-glycerate 2,3-phosphomutase, EC 5.4.2.12
   2-Phospho-D-glycerate-c0 <-> 3-Phosphoglycerate-c0  (cytosol)
   Genes: MYb11_1_375035_373515
   KEGG R01518; MetaNetX MNXR102547

Genes: MYb11_1_4869362_4868415, MYb11_1_1411628_1412914, MYb11_1_4871410_4872381, MYb11_1_5644130_5643102, MYb11_1_1689381_1690364, MYb11_1_5643078_5641924, MYb11_1_375035_373515